Transport reactions in Homo sapiens (part 14 of 21)
Subsystem of blankName (saracardoso/Metabolic_Models), a genome-scale metabolic model of Homo sapiens. It holds 4034 reactions and 586 genes.

reaction | equation | compartment | EC | gene rule | PMID
MAR01856: 25 Trihydroxy Cholesterol Transport | cholest-5-ene-3beta,7alpha,25-triol [cytosol] → cholest-5-ene-3beta,7alpha,25-triol [extracellular] | several | 6.2.1.7 | - | - Closed in the default model.
MAR01858: 27 Trihydroxy Cholesterol Transport | cholest-5-ene-3beta,7alpha,27-triol [endoplasmic reticulum] → cholest-5-ene-3beta,7alpha,27-triol [cytosol] | several | - | - | - Closed in the default model.
MAR01860: 27 Trihydroxy Cholesterol Transport | cholest-5-ene-3beta,7alpha,27-triol [cytosol] → cholest-5-ene-3beta,7alpha,27-triol [extracellular] | several | - | - | - Closed in the default model.
MAR02223: Transport Reaction | arachidonate [lysosome] → arachidonate [endoplasmic reticulum] | several | - | - | 11023036, 12739169, 12856180, 12883891, 1554704, 18021224, 4553030, 793184, 8725559, 8781017
MAR02224: Transport Reaction | palmitate [lysosome] → palmitate [endoplasmic reticulum] | several | - | - | 11023036, 12739169, 12856180, 12883891, 1554704, 18021224, 4553030, 793184, 8725559, 8781017 Closed in the default model.
MAR02272: Solute Carrier Family 27 (Fatty Acid Transporter), Member 5 Tcdb:4.C.1.1.5 Tcdb:4.C.1.1.8 | stearidonic acid [lysosome] → stearidonic acid [endoplasmic reticulum] | several | - | SLC27A5 | 11023036, 12739169, 12856180, 12883891, 1554704, 18021224, 4553030, 793184, 8725559, 8781017
MAR02273: Vesicular Transport | linoleate [lysosome] → linoleate [endoplasmic reticulum] | several | - | - | 11023036, 12739169, 12856180, 12883891, 1554704, 18021224, 4553030, 793184, 8725559, 8781017
MAR02275: Postulated Transport Reaction | choloyl-CoA [endoplasmic reticulum] ⇌ choloyl-CoA [cytosol] | several | - | - | 10884298, 6469982
MAR01656 | choloyl-CoA [cytosol] ⇌ choloyl-CoA [peroxisome] | several | - | - | 10884298, 6469982
MAR07758 | choloyl-CoA [cytosol] + H+ [inner mitochondria] → choloyl-CoA [mitochondria] + H+ [mitochondria] | several | - | DBI | -
MAR02283: Postulated Transport Reaction | 25(R)DHCA-CoA [endoplasmic reticulum] + ATP [endoplasmic reticulum] + H2O [endoplasmic reticulum] → 25(R)DHCA-CoA [peroxisome] + ADP [endoplasmic reticulum] + H+ [endoplasmic reticulum] + Pi [endoplasmic reticulum] | several | - | - | 12543708, 17034878
MAR02290: Vesicular Transport | ATP [peroxisome] + H2O [peroxisome] + taurocholate [peroxisome] → ADP [peroxisome] + H+ [peroxisome] + Pi [peroxisome] + taurocholate [extracellular] | several | - | - | 12663868, 14716480, 15209530, 15297262, 1599411, 17416343, 9068608 Closed in the default model.
MAR02298: Vesicular Transport | ATP [peroxisome] + H2O [peroxisome] + taurochenodeoxycholate [peroxisome] → ADP [peroxisome] + H+ [peroxisome] + Pi [peroxisome] + taurochenodeoxycholate [extracellular] | several | - | - | 15297262, 17416343 Closed in the default model.
MAR02316: Vesicular Transport | gamma-linolenate [lysosome] → gamma-linolenate [endoplasmic reticulum] | several | 3.1.1.13 | - | 11023036, 12739169, 12856180, 12883891, 1554704, 18021224, 4553030, 793184, 8725559, 8781017 Closed in the default model.
MAR02318: Vesicular Transport | oleate [lysosome] → oleate [endoplasmic reticulum] | several | 3.1.1.13 | - | 11023036, 12739169, 12856180, 12883891, 1554704, 18021224, 4553030, 793184, 8725559, 8781017
MAR02320: Vesicular Transport | palmitolate [lysosome] → palmitolate [endoplasmic reticulum] | several | 3.1.1.13 | - | 11023036, 12739169, 12856180, 12883891, 1554704, 18021224, 4553030, 793184, 8725559, 8781017 Closed in the default model.
MAR02333: Vesicular Transport | linolenate [lysosome] → linolenate [endoplasmic reticulum] | several | - | - | 11023036, 12739169, 12856180, 12883891, 1554704, 18021224, 4553030, 793184, 8725559, 8781017 Closed in the default model.
MAR02335: Vesicular Transport | dihomo-gamma-linolenate [lysosome] → dihomo-gamma-linolenate [endoplasmic reticulum] | several | - | - | 11023036, 12739169, 12856180, 12883891, 1554704, 18021224, 4553030, 793184, 8725559, 8781017
MAR02346: Free Diffusion | formaldehyde [extracellular] ⇌ formaldehyde [cytosol] | several | 4.2.1.1 | - | 10938543, 11493685, 12713833, 12747791, 14640555, 17259996, 17504134, 17826101, 7011879, 7672338
MAR08532 | formaldehyde [cytosol] ⇌ formaldehyde [mitochondria] | several | - | - | -
MAR03867 | formaldehyde [cytosol] → formaldehyde [peroxisome] | several | - | - | - Closed in the default model.
MAR08531 | formaldehyde [cytosol] → formaldehyde [lysosome] | several | - | - | - Closed in the default model.
MAR02351: Facilitated Diffusion | Pi [cytosol] → Pi [extracellular] | several | 4.2.1.1 | - | 10938543, 11493685, 12713833, 12747791, 14640555, 17259996, 17504134, 17826101, 7011879, 7672338 Closed in the default model.
MAR02379: Postulated Transport Reaction | palmitoleoyl-CoA [cytosol] → palmitoleoyl-CoA [mitochondria] | several | 2.3.1.86 | - | - Closed in the default model.
MAR02479: Utilized Transport | gamma-linolenoyl-CoA [cytosol] ⇌ gamma-linolenoyl-CoA [endoplasmic reticulum] | several | - | - | 10049700, 10574970, 11389679, 11557028, 11564694, 12824232, 12930836, 14574404, 16288981, 911815
MAR02481: Utilized Transport | dihomo-gamma-linolenoyl-CoA [cytosol] ⇌ dihomo-gamma-linolenoyl-CoA [endoplasmic reticulum] | several | - | - | 10049700, 10574970, 11389679, 11557028, 11564694, 12824232, 12930836, 14574404, 16288981, 911815
MAR04411: Phosphate Transport In/Out via Na+ Symporter | 1.5 Na+ [extracellular] + Pi [extracellular] ⇌ 1.5 Na+ [cytosol] + Pi [cytosol] | several | - | SLC20A1 or SLC20A2 | 12759754
MAR04645: Transport of Acetylcarnitine from Peroxisomes to Cytosol | O-acetylcarnitine [peroxisome] ⇌ O-acetylcarnitine [cytosol] | several | - | SLC25A20 | 11257506
MAR00060: O-Acetylcarnintine Transport into Mitochondria via Diffusion | O-acetylcarnitine [cytosol] ⇌ O-acetylcarnitine [mitochondria] | several | 3.1.3.2 | SLC25A20 | 14598172, 977593
MAR09912: Transport of O-Acetylcarnitine | Na+ [cytosol] + O-acetylcarnitine [cytosol] ⇌ Na+ [extracellular] + O-acetylcarnitine [extracellular] | several | - | SLC22A5 | -
MAR11250: Transport of Acetyl Carnitine | O-acetylcarnitine [extracellular] → O-acetylcarnitine [cytosol] | several | - | - | - Closed in the default model.
MAR04782: Transport of Dimethylnonanoylcarnitine from Peroxisomes to Cytosol | 4,8-dimethylnonanoylcarnitine [peroxisome] ⇌ 4,8-dimethylnonanoylcarnitine [cytosol] | several | - | SLC25A20 | -
MAR04793: Transport of Docosapentenoylcoa into Peroxisomes. | (4Z,7Z,10Z,13Z,16Z)-docosapentaenoyl-CoA [cytosol] + ATP [cytosol] + H2O [cytosol] → (4Z,7Z,10Z,13Z,16Z)-docosapentaenoyl-CoA [peroxisome] + ADP [cytosol] + H+ [cytosol] + Pi [cytosol] | several | - | ABCD1 and ABCD2 | 18854420
MAR04803: Transport of 13-Docosenoylcoa into Peroxisomes | ATP [cytosol] + H2O [cytosol] + 13-Docosenoyl Coenzyme A [cytosol] → ADP [cytosol] + H+ [cytosol] + Pi [cytosol] + 13-Docosenoyl Coenzyme A [peroxisome] | several | - | ABCD1 and ABCD2 | 18854420
MAR04811: Transport of Behenoylcoa into Peroxisomes | ATP [cytosol] + docosanoyl-CoA [cytosol] + H2O [cytosol] → ADP [cytosol] + docosanoyl-CoA [peroxisome] + H+ [cytosol] + Pi [cytosol] | several | - | ABCD1 and ABCD2 | 18854420
MAR06597: Transport of Nervonylcoa into Peroxisomes | (15Z)-tetracosenoyl-CoA [cytosol] + ATP [cytosol] + H2O [cytosol] → (15Z)-tetracosenoyl-CoA [peroxisome] + ADP [cytosol] + H+ [cytosol] + Pi [cytosol] | several | - | ABCD1 and ABCD2 | 18854420
MAR06779: Transport of Phytanoylcoa from Cytosol to Peroxisomes. | ATP [cytosol] + H2O [cytosol] + phytanoyl-CoA [cytosol] → ADP [cytosol] + H+ [cytosol] + phytanoyl-CoA [peroxisome] + Pi [cytosol] | several | - | ABCD3 | 11356164 Closed in the default model.
MAR06816: Transport of Stearidonylcoa into Peroxisomes. | (6Z,9Z,12Z,15Z)-octadecatetraenoyl-CoA [cytosol] + ATP [cytosol] + H2O [cytosol] → ADP [cytosol] + H+ [cytosol] + Pi [cytosol] + (6Z,9Z,12Z,15Z)-octadecatetraenoyl-CoA [peroxisome] | several | - | ABCD1 | -
MAR06862: Transport of Alanylalanine by the Apical Pept1 Amino Acid Transporters | H+ [extracellular] + D-alanyl-D-alanine [extracellular] → H+ [cytosol] + D-alanyl-D-alanine [cytosol] | several | - | SLC15A1 | 7858848, 14965252, 14977407, 10330047
MAR06871: Transport of L-Carnosine by the Apical Pept1 Amino Acid Transporters | H+ [extracellular] + carnosine [extracellular] → carnosine [cytosol] + H+ [cytosol] | several | - | SLC15A1 | 7858848, 14965252, 14977407, 10330047
MAR09821: Transport of Carnosine | carnosine [extracellular] ⇌ carnosine [cytosol] | several | - | - | -
MAR06899: Transport of Glycyl-Glycine by the Apical Pept1 Amino Acid Transporters | Glycyl-Glycine [extracellular] → Glycyl-Glycine [cytosol] | several | - | SLC15A1 | 7858848, 14965252, 14977407, 10330047
MAR06900: Transport of Glycylphenylalanine by the Apical Pept1 Amino Acid Transporters | H+ [extracellular] + Glycyl-Phenylalanine [extracellular] → H+ [cytosol] + Glycyl-Phenylalanine [cytosol] | several | - | SLC15A1 | 7858848, 14965252, 14977407, 10330047
MAR06917: Transport of Glycylsarcosine by the Apical Pept1 Amino Acid Transporters | H+ [extracellular] + Glycylsarcosine [extracellular] → H+ [cytosol] + Glycylsarcosine [cytosol] | several | - | SLC15A1 | 7858848, 14965252, 14977407, 10330047
MAR07101: Transport of L-Histidine by Hpt3 Or Hpt4 Peptide Transporters | H+ [lysosome] + histidine [lysosome] → H+ [cytosol] + histidine [cytosol] | several | - | SLC15A3 or SLC15A4 | 16289537, 12905028, 17681807
MAR07148: Transport of Leucylglycine by the Apical Pept1 Amino Acid Transporters | H+ [extracellular] + Leucyl-Glycine [extracellular] → H+ [cytosol] + Leucyl-Glycine [cytosol] | several | - | SLC15A1 | 7858848, 14965252, 14977407, 10330047
MAR07658: Efflux of Alpha-Tocopherol into the Lyphatics in Chylomicrons | alpha-tocopherol [cytosol] + ATP [cytosol] + H2O [cytosol] → ADP [cytosol] + alpha-tocopherol [extracellular] + H+ [cytosol] + Pi [cytosol] | several | - | ABCA1 | 15213020, 17320165 Closed in the default model.
MAR07751: Transport of 3Aib_D into Mitochondria | D-3-amino-isobutanoate [cytosol] ⇌ D-3-amino-isobutanoate [mitochondria] | several | - | - | -
MAR07805: Diffusion of S-Adenosyl-L-Homocysteine | SAH [mitochondria] ⇌ SAH [cytosol] | several | - | - | 8283303
MAR07819: Transport of Q10 | ubiquinone [extracellular] ⇌ ubiquinone [cytosol] | several | - | - | -
MAR07821: Transport of dATP into Mitochondria | dATP [cytosol] → dATP [mitochondria] | several | - | - | 16816105, 17403938
MAR07823: Transport of dCTP into Mitochondria | dCTP [cytosol] → dCTP [mitochondria] | several | - | - | 16816105, 17403938 Closed in the default model.
MAR07926: Transport of dGTP into Mitochondria | dGTP [cytosol] → dGTP [mitochondria] | several | - | - | 16816105, 17403938 Closed in the default model.
MAR08111: Transport of Dihydroxyacetone Phosphate into Cytosol | DHAP [mitochondria] → DHAP [cytosol] | several | - | - | - Closed in the default model.
MAR04393 | DHAP [cytosol] → DHAP [peroxisome] | several | - | - | 17045662 Closed in the default model.
MAR08301: Transport of dTTP into Mitochondria | dTTP [cytosol] → dTTP [mitochondria] | several | - | - | 16816105, 17403938 Closed in the default model.
MAR08969: Acid Phosphatase (FMN), Extracellular | H2O + FMN → Pi + riboflavin | extracellular | - | ACP1 or ALPI | - Closed in the default model.
MAR06505 | riboflavin [cytosol] ⇌ riboflavin [extracellular] | several | - | - | -
MAR08730 | ATP [cytosol] + H2O [cytosol] + riboflavin [extracellular] → ADP [cytosol] + H+ [cytosol] + Pi [cytosol] + riboflavin [cytosol] | several | - | SLC52A3 | - Closed in the default model.
MAR09910: Secretion of Riboflavin | ATP [cytosol] + H2O [cytosol] + riboflavin [cytosol] → ADP [cytosol] + H+ [cytosol] + Pi [cytosol] + riboflavin [extracellular] | several | - | SLC52A1 or SLC52A2 | 21854757, 20463145 Closed in the default model.
MAR08976: K Transport | H+ [cytosol] + K+ [extracellular] → H+ [extracellular] + K+ [cytosol] | several | - | - | - Closed in the default model.
MAR08982: Transport of NAD into Mitochondria | NAD+ [cytosol] ⇌ NAD+ [mitochondria] | several | - | - | -
MAR08986: (R)-Pantetheine Amidohydrolase | H2O + pantetheine → pantothenate + cysteamine | extracellular | - | - | - Closed in the default model.
MAR07817: Cysteamine:Oxygen Oxidoreductase, Extracellular | O2 + cysteamine → H+ + hypotaurine | extracellular | - | - | - Closed in the default model.
MAR04721 | Na+ [extracellular] + pantothenate [extracellular] → Na+ [cytosol] + pantothenate [cytosol] | several | - | SLC5A6 | 10334869, 12603856, 17024033, 9516450
MAR07191: Release of Pantothenate | pantothenate [cytosol] → pantothenate [extracellular] | several | - | - | 21749321 Closed in the default model.
MAR08930 | ATP [cytosol] + H2O [cytosol] + 2 Na+ [extracellular] + pantothenate [extracellular] → ADP [cytosol] + H+ [cytosol] + 2 Na+ [cytosol] + pantothenate [cytosol] + Pi [cytosol] | several | - | SLC5A6 | -
MAR09057: Transport of (R)-Pantothenate | pantothenate [extracellular] ⇌ pantothenate [cytosol] | several | - | - | -
MAR09607 | 2 Na+ [extracellular] + pantothenate [extracellular] → 2 Na+ [cytosol] + pantothenate [cytosol] | several | - | SLC5A6 | -
MAR01636: Pantothenate Sodium Symporter Ii | ATP [cytosol] + H2O [cytosol] + Na+ [extracellular] + pantothenate [extracellular] → ADP [cytosol] + H+ [cytosol] + Na+ [cytosol] + pantothenate [cytosol] + Pi [cytosol] | several | - | SLC5A6 | 10329687, 10334869, 12646417, 15561972, 9516450
MAR08987: Diphopshate Transporter, Mitochondrial | PPi [cytosol] → PPi [mitochondria] | several | - | - | - Closed in the default model.
MAR08990: Phosphopantetheine Adenylyltransferase, Extracellular | ATP + H+ + phosphopantetheine → PPi + dephospho-CoA | extracellular | - | - | - Closed in the default model.
MAR08991: Transport of Ubiquinol into Lymph | ubiquinol [cytosol] ⇌ ubiquinol [extracellular] | several | - | - | 17482886
MAR08994: Secretion of Sulfocysteine into Extracellular Space | S-Sulfo-L-Cysteine [cytosol] → S-Sulfo-L-Cysteine [extracellular] | several | - | - | 2621485 Closed in the default model.
MAR08997: Transport of Ubiquinol into Cytosol | ubiquinol [mitochondria] ⇌ ubiquinol [cytosol] | several | - | - | -
MAR08998: Transport of Ubiquinone into Mitochondria | ubiquinone [cytosol] → ubiquinone [mitochondria] | several | - | - | - Closed in the default model.
MAR08999: Transport of 3- (4-Hydroxyphenyl)Pyruvate | 4-hydroxyphenylpyruvate [extracellular] ⇌ 4-hydroxyphenylpyruvate [cytosol] | several | - | - | -
MAR06781 | 4-hydroxyphenylpyruvate [cytosol] + H+ [cytosol] → 4-hydroxyphenylpyruvate [mitochondria] + H+ [mitochondria] | several | - | - | - Closed in the default model.
MAR09000: Transport of 3-Methyl-2-Oxobutanoate | 3-methyl-2-oxobutyrate [extracellular] ⇌ 3-methyl-2-oxobutyrate [cytosol] | several | - | - | -
MAR03746 | 3-methyl-2-oxobutyrate [cytosol] → 3-methyl-2-oxobutyrate [mitochondria] | several | - | - | - Closed in the default model.
MAR00045: 3-Methyl-2-Oxobutanoate Mitochondrial Transport via Proton Symport | 3-methyl-2-oxobutyrate [cytosol] + H+ [cytosol] → 3-methyl-2-oxobutyrate [mitochondria] + H+ [mitochondria] | several | - | - | 8428987 Closed in the default model.
MAR09001: Transport of 3-Methyl-2-Oxopentanoate | 2-oxo-3-methylvalerate [extracellular] ⇌ 2-oxo-3-methylvalerate [cytosol] | several | - | - | -
MAR08093 | 2-oxo-3-methylvalerate [cytosol] + H+ [cytosol] → 2-oxo-3-methylvalerate [mitochondria] + H+ [mitochondria] | several | - | - | - Closed in the default model.
MAR09003: Transport of 4-Methyl-2-Oxopentanoate | 4-methyl-2-oxopentanoate [extracellular] ⇌ 4-methyl-2-oxopentanoate [cytosol] | several | - | - | -
MAR08099 | 4-methyl-2-oxopentanoate [cytosol] + H+ [cytosol] → 4-methyl-2-oxopentanoate [mitochondria] + H+ [mitochondria] | several | - | - | - Closed in the default model.
MAR09004: Transport of 5-S-Methyl-5-Thioadenosine | 5-methylthioadenosine [extracellular] → 5-methylthioadenosine [cytosol] | several | - | - | - Closed in the default model.
MAR09005: Transport of 5-Oxoprolinate | 2 Na+ [extracellular] + 5-oxoproline [extracellular] ⇌ 5-oxoproline [cytosol] + 2 Na+ [cytosol] | several | - | - | -
MAR09006: Transport of S-Adenosyl-L-Homocysteine | SAH [extracellular] → SAH [cytosol] | several | - | - | - Closed in the default model.
MAR09007: Transport of 5-Amino-1- (5-Phospho-D-Ribosyl)Imidazole-4-Carboxamide | AICAR [extracellular] → AICAR [cytosol] | several | 1.1.1.44 | - | - Closed in the default model.
MAR09008: Transport of Anthranilate | anthranilate [extracellular] ⇌ anthranilate [cytosol] | several | - | - | -
MAR09009: Transport of N-Carbamoyl-L-Aspartate | N-carbamoyl-L-aspartate [extracellular] → N-carbamoyl-L-aspartate [cytosol] | several | - | - | - Closed in the default model.
MAR09060: Transport of Glyceraldehyde | Na+ [extracellular] + glyceraldehyde [extracellular] ⇌ glyceraldehyde [cytosol] + Na+ [cytosol] | several | - | - | -
MAR09526: Transport of 3-Ureidopropionate | H+ [extracellular] + 3-ureidopropionate [extracellular] → 3-ureidopropionate [cytosol] + H+ [cytosol] | several | - | - | - Closed in the default model.
MAR09533: Transport of 3-Ureidopropionate | 3-ureidopropionate [extracellular] → 3-ureidopropionate [cytosol] | several | - | - | - Closed in the default model.
MAR09723: Transport of 3-Hydroxyanthranilate | 3-hydroxyanthranilate [extracellular] ⇌ 3-hydroxyanthranilate [cytosol] | several | - | - | -
MAR09820: Transport of 2-Phospho-D-Glycerate | 2-phospho-D-glycerate [extracellular] ⇌ 2-phospho-D-glycerate [cytosol] | several | - | - | -
MAR09822: Transport of Choline Phosphate | phosphocholine [extracellular] ⇌ phosphocholine [cytosol] | several | - | - | -
MAR08244 | phosphocholine [cytosol] → phosphocholine [lysosome] | several | - | - | - Closed in the default model.
MAR08243 | phosphocholine [cytosol] ⇌ phosphocholine [Golgi apparatus] | several | - | - | -
MAR12097: Choline Phosphate Intracellular Transport | phosphocholine [cytosol] ⇌ phosphocholine [nucleus] | several | - | - | -
MAR09823: Transport of Cystine | L-cystathionine [extracellular] ⇌ L-cystathionine [cytosol] | several | - | - | -
MAR09824: Transport of dCMP | dCMP [extracellular] → dCMP [cytosol] | several | - | - | - Closed in the default model.
MAR13075: DCMPtm | dCMP [mitochondria] ⇌ dCMP [cytosol] | several | - | - | -
MAR09825: Transport of Dihydroxyacetone Phosphate | DHAP [extracellular] → DHAP [cytosol] | several | - | - | - Closed in the default model.
MAR09826: Transport of Dimethylglycine | dimethylglycine [extracellular] ⇌ dimethylglycine [cytosol] | several | - | - | -
MAR08438 | dimethylglycine [cytosol] ⇌ dimethylglycine [mitochondria] | several | - | - | -
MAR09828: Transport of Fumarate | fumarate [extracellular] ⇌ fumarate [cytosol] | several | - | - | -
MAR03971 | fumarate [cytosol] + Pi [mitochondria] → fumarate [mitochondria] + Pi [cytosol] | several | - | SLC25A10 | -
MAR09829: Transport of Glycerophosphocholine | sn-glycerol-3-PC [extracellular] ⇌ sn-glycerol-3-PC [cytosol] | several | - | - | -
MAR09830: Transport of D-Glucuronate | glucuronate [extracellular] ⇌ glucuronate [cytosol] | several | - | - | -
MAR08887 | glucuronate [cytosol] + H+ [cytosol] ⇌ glucuronate [lysosome] + H+ [lysosome] | several | - | SLC17A5 | -
MAR08886 | glucuronate [cytosol] → glucuronate [endoplasmic reticulum] | several | - | - | - Closed in the default model.
MAR09833: Transport of Xanthine | xanthine [extracellular] ⇌ xanthine [cytosol] | several | - | - | -
MAR04647 | xanthine [cytosol] → xanthine [peroxisome] | several | - | - | - Closed in the default model.
MAR09834: Transport of XMP | xanthosine-5-phosphate [extracellular] → xanthosine-5-phosphate [cytosol] | several | - | - | - Closed in the default model.
MAR09835: Transport of Xanthosine | xanthosine [extracellular] ⇌ xanthosine [cytosol] | several | - | - | -
MAR09836: Transport of 3-Phospho-D-Glycerate | 3-phospho-D-glycerate [extracellular] ⇌ 3-phospho-D-glycerate [cytosol] | several | - | - | -
MAR04367 | 3-phospho-D-glycerate [cytosol] → 3-phospho-D-glycerate [mitochondria] | several | - | - | 4358819 Closed in the default model.
MAR09837: Transport of UDP-Glucuronate | UDP-glucuronate [extracellular] ⇌ UDP-glucuronate [cytosol] | several | - | - | -
MAR07568 | UDP-glucuronate [cytosol] + UDP-N-acetylglucosamine [cytosol] → 2 H+ [cytosol] + hyaluronan biosynthesis, precursor 1 [extracellular] + 2 UDP [cytosol] | several | 2.4.1.212 | HAS3 or HAS1 or HAS2 | - Closed in the default model.
MAR07569 | hyaluronan biosynthesis, precursor 1 [extracellular] + UDP-glucuronate [cytosol] + UDP-N-acetylglucosamine [cytosol] → 2 H+ [cytosol] + hyaluronate [extracellular] + 2 UDP [cytosol] | several | 2.4.1.212 | HAS3 or HAS1 or HAS2 | - Closed in the default model.
MAR07570 | hyaluronate [extracellular] → hyaluronate [lysosome] | several | - | - | -
MAR04123 | UDP-glucuronate [cytosol] → UDP-glucuronate [endoplasmic reticulum] | several | - | - | 16611737, 18307097 Closed in the default model.
MAR09838: Transport of IMP | IMP [extracellular] ⇌ IMP [cytosol] | several | - | - | -
MAR09839: Transport of Glycerophosphoric Acid | sn-glycerol-3-phosphate [extracellular] ⇌ sn-glycerol-3-phosphate [cytosol] | several | - | - | -
MAR06389 | Pi [mitochondria] + sn-glycerol-3-phosphate [cytosol] → Pi [cytosol] + sn-glycerol-3-phosphate [mitochondria] | several | - | SLC37A1 | 12811562 Closed in the default model.
MAR08891 | sn-glycerol-3-phosphate [cytosol] → sn-glycerol-3-phosphate [mitochondria] | several | - | - | - Closed in the default model.
MAR05414 | sn-glycerol-3-phosphate [cytosol] → sn-glycerol-3-phosphate [peroxisome] | several | - | - | 17045662 Closed in the default model.
MAR09840: Transport of Nicotinate D-Ribonucleotide | nicotinate ribonucleotide [extracellular] → nicotinate ribonucleotide [cytosol] | several | - | - | - Closed in the default model.
MAR04275 | nicotinate ribonucleotide [cytosol] → nicotinate ribonucleotide [nucleus] | several | - | - | - Closed in the default model.
MAR09841: Transport of Orotidylic Acid | orotidine-5-phosphate [extracellular] → orotidine-5-phosphate [cytosol] | several | - | - | - Closed in the default model.
MAR09899: Heme Transport by ABCg2 | ATP [cytosol] + H2O [cytosol] + heme [cytosol] → ADP [cytosol] + H+ [cytosol] + heme [extracellular] + Pi [cytosol] | several | - | ABCG2 | - Closed in the default model.
MAR09911: Transport of L-Arginosuccinic Acid | argininosuccinate [cytosol] → argininosuccinate [extracellular] | several | - | - | -
MAR09929: Transport of Azelaic Acid (C08261, Azelate), Extracellular | azelaic acid [cytosol] ⇌ azelaic acid [extracellular] | several | - | - | -
MAR09955: Secretion of 3-Methyl-Thio-Propionate | 3-Methyl-Thio-Propionate [cytosol] → 3-Methyl-Thio-Propionate [extracellular] | several | 3.1.1.3 | - | 3899101, 3085650, 1770796, 3689352 Closed in the default model.
MAR09958: Formation of Glycerol-3-Phosphate | Glycerol 2-Phosphate → sn-glycerol-3-phosphate | cytosol | 3.1.1.4 | - | 182119, 3829393 Closed in the default model.
MAR09960: Transport of Phenyl Lactate | H+ [cytosol] + Phenyllactate [cytosol] → H+ [extracellular] + Phenyllactate [extracellular] | several | 3.1.1.4 | - | - Closed in the default model.
MAR09965: Transport of 21-Hydroxypregnenolone, Active Transport | 21-hydroxypregnenolone [cytosol] + ATP [cytosol] + H2O [cytosol] → ADP [cytosol] + H+ [cytosol] + Pi [cytosol] + 21-hydroxypregnenolone [extracellular] | several | 3.1.1.4 | - | - Closed in the default model.
MAR09966: Transport of 21-Hydroxypregnenolone, Diffusion | 21-hydroxypregnenolone [cytosol] → 21-hydroxypregnenolone [extracellular] | several | 3.1.1.4 | - | - Closed in the default model.
MAR09968: Transport of 3- (4-Hydroxyphenyl)Lactate | 4-hydroxyphenyllactate [cytosol] + H+ [cytosol] ⇌ H+ [extracellular] + 4-hydroxyphenyllactate [extracellular] | several | 3.1.1.4 | - | -
MAR09970: Transport of 3- (3-Hydroxy-Phenyl)Propionate Hydroxy Derivative Glucuronide into Urine | 3-(3-Hydroxy-Phenyl)Propionate Hydroxy Derivative Glucuronide [cytosol] ⇌ 3-(3-Hydroxy-Phenyl)Propionate Hydroxy Derivative Glucuronide [extracellular] | several | 3.1.1.4 | - | 11375750
MAR09972: Transpot of 3-Hydroxypropionate | hydracrylate [cytosol] ⇌ hydracrylate [extracellular] | several | 3.1.1.4 | - | -
MAR09976: Transport of 3-Methoxytyramine, Diffusion | 3-methoxytyramine [cytosol] → 3-methoxytyramine [extracellular] | several | 3.1.1.4 | - | - Closed in the default model.
MAR09977: Transport of 3-Ureidoisobutyrate, Diffusion | 3-ureidoisobutyrate [cytosol] → 3-ureidoisobutyrate [extracellular] | several | 3.1.1.4 | - | - Closed in the default model.
MAR09978: Diffusion of 4-Acetamidobutanoate | 4-acetamidobutanoate [extracellular] ⇌ 4-acetamidobutanoate [cytosol] | several | 3.1.1.4 | - | -
MAR09979: Transport of 4- (Trimethylammonio)Butanoate, Sodium Symport | gamma-butyrobetaine [cytosol] + Na+ [cytosol] → Na+ [extracellular] + gamma-butyrobetaine [extracellular] | several | 3.1.1.4 | - | - Closed in the default model.
MAR09980: Transport of 4- (Trimethylammonio)Butanoate, Proton Symport | gamma-butyrobetaine [cytosol] + H+ [cytosol] ⇌ H+ [extracellular] + gamma-butyrobetaine [extracellular] | several | 3.1.1.4 | - | -
MAR09983: Transport of 5, 6-Dihydrouracil, Sodium Symport | 5,6-Dihydrouracil [cytosol] + Na+ [cytosol] → Na+ [extracellular] + 5,6-Dihydrouracil [extracellular] | several | 3.1.1.4 | - | - Closed in the default model.
MAR09984: Transport of 5, 6-Dihydrouracil, Diffusion | 5,6-Dihydrouracil [cytosol] ⇌ 5,6-Dihydrouracil [extracellular] | several | 3.1.1.4 | - | -
MAR09986: Transport of 5(S)-HPETE, Active Transport | 5(S)-HPETE [cytosol] + ATP [cytosol] + H2O [cytosol] → ADP [cytosol] + H+ [cytosol] + Pi [cytosol] + 5(S)-HPETE [extracellular] | several | 3.1.1.4 | - | 9831619, 5555776, 23104810 Closed in the default model.
MAR09987: Transport of 5(S)-HPETE, Diffusion | 5(S)-HPETE [cytosol] → 5(S)-HPETE [extracellular] | several | 3.1.1.4 | - | - Closed in the default model.
MAR09990: D-Arabitol Transport via Diffusion | D-Arabitol [extracellular] → D-Arabitol [cytosol] | several | 3.1.1.4 | - | - Closed in the default model.
MAR09991: D-Arabitol Transport in via Proton Symporter | H+ [extracellular] + D-Arabitol [extracellular] ⇌ H+ [cytosol] + D-Arabitol [cytosol] | several | 3.1.1.4 | - | -
MAR09993: Transport of N-Acetyl-L-Glutamate, Diffusion | N-acetyl-L-glutamate [cytosol] → N-acetyl-L-glutamate [extracellular] | several | 3.1.1.4 | - | - Closed in the default model.
MAR09994: Intra-Cellular Transport of Acetyl-Glycine | Acetyl-Glycine [mitochondria] ⇌ Acetyl-Glycine [cytosol] | several | 3.1.1.4 | - | 24816252
MAR09995: Extracellular Transport of Acetyl-Glycine | Acetyl-Glycine [cytosol] ⇌ Acetyl-Glycine [extracellular] | several | 3.1.1.4 | - | 24816252
MAR09997: Intracellular Transport of Acetyl-Lysine | Acetyl-L-Lysine [mitochondria] → Acetyl-L-Lysine [cytosol] | several | 3.1.1.4 | - | - Closed in the default model.
MAR09996: Transport of Acetyl-Lysine, Extracellular | Acetyl-L-Lysine [cytosol] → Acetyl-L-Lysine [extracellular] | several | 3.1.1.4 | - | - Closed in the default model.
MAR09998: Diffusion of N(2)-Acetyl-L-Ornithine | N-acetylornithine [cytosol] ⇌ N-acetylornithine [extracellular] | several | 3.1.1.4 | - | -
MAR09999: Intra-Cellular Transport of Acetyl-Threonine | Acetyl-Threonine [mitochondria] → Acetyl-Threonine [cytosol] | several | 3.1.1.4 | - | 24816252 Closed in the default model.
MAR10000: Extracellular Transport of Acetyl-Threonine | Acetyl-Threonine [cytosol] → Acetyl-Threonine [extracellular] | several | 3.1.1.4 | - | 24816252 Closed in the default model.
MAR10001: Transport of Adipic Acid, Diffusion | Adipic Acid [cytosol] ⇌ Adipic Acid [extracellular] | several | 3.1.1.4 | - | 20086080, 16829065, 19801636, 10446294
MAR10002: Secretion of 2-Hydroxyadipic Acid | 2-Hydroxyadipic Acid [cytosol] → 2-Hydroxyadipic Acid [extracellular] | several | 3.1.1.4 | - | - Closed in the default model.
MAR10003: Transport of Allantoin | allantoin [cytosol] ⇌ allantoin [extracellular] | several | 3.1.1.4 | - | -
MAR10004: Transport of S-Adenosyl-L-Methionine, Paracellular Transport | SAM [cytosol] ⇌ SAM [extracellular] | several | 3.1.1.4 | - | 15901349
MAR10005: Secretion of 19-Hydroxyandrost-4-Ene-3, 17-Dione | 19-Hydroxyandrost-4-Ene-3,17-Dione [cytosol] → 19-Hydroxyandrost-4-Ene-3,17-Dione [extracellular] | several | 3.1.2.2 | - | - Closed in the default model.
MAR10006: Transport of Biliverdin | biliverdin [cytosol] + Na+ [cytosol] → Na+ [extracellular] + biliverdin [extracellular] | several | 3.1.2.2 | - | - Closed in the default model.
MAR10007: (S)-2-Aminobutanoate | (S)-2-aminobutanoate [cytosol] ⇌ (S)-2-aminobutanoate [extracellular] | several | 3.1.2.2 | - | -
MAR10008: Transport of N-Acetylmethionine, Extracellular | Na+ [cytosol] + N-acetylmethionine [cytosol] → Na+ [extracellular] + N-acetylmethionine [extracellular] | several | 3.1.4.2 | SLC13A3 | 15337171, 21554324 Closed in the default model.
MAR10009: Transport of N-Acetylmethionine, Intracellular | N-acetylmethionine [cytosol] → N-acetylmethionine [mitochondria] | several | 3.5.1.17 | - | 15337171, 21554324 Closed in the default model.
MAR10012: Transport of Lithocholate, Intracellular | lithocholate [endoplasmic reticulum] → lithocholate [cytosol] | several | - | - | - Closed in the default model.
MAR10013: Transport of Lithocholate, Intracellular | lithocholate [peroxisome] → lithocholate [cytosol] | several | - | - | - Closed in the default model.
MAR10014: Transport of Deoxycholate | 3alpha,12alpha-dihydroxy-5beta-cholanate [cytosol] + ATP [cytosol] + H2O [cytosol] → ADP [cytosol] + H+ [cytosol] + Pi [cytosol] + 3alpha,12alpha-dihydroxy-5beta-cholanate [extracellular] | several | - | ABCB11 or ABCC3 or ABCC11 | - Closed in the default model.
MAR10016: Transport of 13(S)-HPODE, Active | 13(S)-HPODE [cytosol] + ATP [cytosol] + H2O [cytosol] → ADP [cytosol] + H+ [cytosol] + Pi [cytosol] + 13(S)-HPODE [extracellular] | several | - | - | 9831619, 5555776, 23104810 Closed in the default model.
MAR10017: Transport of 13(S)-HPODE, Diffusion | 13(S)-HPODE [cytosol] ⇌ 13(S)-HPODE [extracellular] | several | - | - | -
MAR10018: Transport of 5(S)-HETE, Active Transport | 5(S)-HETE [cytosol] + ATP [cytosol] + H2O [cytosol] → ADP [cytosol] + H+ [cytosol] + Pi [cytosol] + 5(S)-HETE [extracellular] | several | - | - | 9831619, 5555776, 23104810 Closed in the default model.
MAR10019: Transport of 5(S)-HETE, Diffusion | 5(S)-HETE [cytosol] ⇌ 5(S)-HETE [extracellular] | several | - | - | -
MAR10020: Transport of Taurodeoxycholate | ATP [cytosol] + H2O [cytosol] + taurodeoxycholate [cytosol] → ADP [cytosol] + H+ [cytosol] + Pi [cytosol] + taurodeoxycholate [extracellular] | several | - | ABCB11 or ABCC3 or ABCC11 | - Closed in the default model.
MAR10032: Transport of Prostaglandin A2, Intracellular | prostaglandin A2 [mitochondria] → prostaglandin A2 [cytosol] | several | - | - | - Closed in the default model.
MAR10136: Transport of Lipoxin A4, Proton Symport | H+ [cytosol] + lipoxin A4 [cytosol] ⇌ H+ [extracellular] + lipoxin A4 [extracellular] | several | - | - | 7810593
MAR10137: Transport of Lipoxin B4, Proton Symport | H+ [cytosol] + lipoxin B4 [cytosol] → H+ [extracellular] + lipoxin B4 [extracellular] | several | - | - | 7810593 Closed in the default model.
MAR10140: Transport of Anandamide, Diffusion | anandamide [cytosol] ⇌ anandamide [extracellular] | several | - | - | 15979096, 15930521
MAR10141: Transport of 5, 6-EET, Active Transport | 5,6-EET [cytosol] + ATP [cytosol] + H2O [cytosol] → ADP [cytosol] + H+ [cytosol] + Pi [cytosol] + 5,6-EET [extracellular] | several | - | - | 9831619, 5555776, 23104810 Closed in the default model.
MAR10142: Transport of 5, 6-EET, Diffusion | 5,6-EET [cytosol] ⇌ 5,6-EET [extracellular] | several | - | - | -
MAR10143: Transport of 8, 9-EET, Diffusion | 8,9-EET [cytosol] ⇌ 8,9-EET [extracellular] | several | - | - | -
MAR10144: Transport of 8, 9-EET, Active Transport | 8,9-EET [cytosol] + ATP [cytosol] + H2O [cytosol] → ADP [cytosol] + H+ [cytosol] + Pi [cytosol] + 8,9-EET [extracellular] | several | - | - | 9831619, 5555776, 23104810 Closed in the default model.
MAR10148: Transport of 9 (10)-Epome, Active Transport | 9(10)-EpOME [cytosol] + ATP [cytosol] + H2O [cytosol] → ADP [cytosol] + H+ [cytosol] + Pi [cytosol] + 9(10)-EpOME [extracellular] | several | - | - | 9831619, 5555776, 23104810 Closed in the default model.
MAR10149: Transport of 9 (10)-Epome, Diffusion | 9(10)-EpOME [cytosol] ⇌ 9(10)-EpOME [extracellular] | several | - | - | -
MAR10150: Transport of 12 (13)-Epome, FATP | 12(13)-EpOME [cytosol] + ATP [cytosol] + H2O [cytosol] → ADP [cytosol] + H+ [cytosol] + Pi [cytosol] + 12(13)-EpOME [extracellular] | several | - | - | 9831619, 5555776, 23104810 Closed in the default model.
MAR10151: Transport of 12 (13)-Epome, Diffusion | 12(13)-EpOME [cytosol] ⇌ 12(13)-EpOME [extracellular] | several | - | - | -
MAR10153: Transport of 6-Oxo-Prostaglandin F1Alpha, Intracellular | 6-oxo-prostaglandin F1alpha [endoplasmic reticulum] ⇌ 6-oxo-prostaglandin F1alpha [cytosol] | several | - | - | -
MAR10155: Transport of 5Beta-Cholestane-3Alpha, 7Alpha, 12Alpha, 24S, 25-Pentol, Active Transport | ATP [cytosol] + H2O [cytosol] + 5beta-cholestane-3alpha,7alpha,12alpha,24s,25-pentol [cytosol] → ADP [cytosol] + H+ [cytosol] + Pi [cytosol] + 5beta-cholestane-3alpha,7alpha,12alpha,24s,25-pentol [extracellular] | several | - | ABCB11 or ABCC3 or ABCC11 | - Closed in the default model.
MAR10157: Active Transport of 8-Dehydrocholesterol | ATP [cytosol] + H2O [cytosol] + 8-Dehydrocholesterol [cytosol] → ADP [cytosol] + H+ [cytosol] + Pi [cytosol] + 8-Dehydrocholesterol [extracellular] | several | - | - | - Closed in the default model.
MAR10158: Transport of 8-Dehydrocholesterol, Diffusion | 8-Dehydrocholesterol [cytosol] → 8-Dehydrocholesterol [extracellular] | several | - | - | - Closed in the default model.
MAR10159: Transport of Acetyl-Alanine | N-acetyl-L-alanine [cytosol] → N-acetyl-L-alanine [extracellular] | several | - | - | - Closed in the default model.
MAR10160: Transport of N-Acetyl-L-Asparagine | N-acetyl-L-asparagine [cytosol] → N-acetyl-L-asparagine [extracellular] | several | - | - | - Closed in the default model.
MAR10161: Transport for Beta-Hydroxy-Beta-Methylbutyrate | beta-hydroxy-beta-methylbutyrate [cytosol] ⇌ beta-hydroxy-beta-methylbutyrate [extracellular] | several | - | - | -
MAR10163: Transport of 6-Trans-Leukotriene B4, Active Transport | 6-trans-LTB4 [cytosol] + ATP [cytosol] + H2O [cytosol] → ADP [cytosol] + H+ [cytosol] + Pi [cytosol] + 6-trans-LTB4 [extracellular] | several | - | - | 7966417
MAR10166: Transport of Cis, Cis-11, 14-Eicosadienoyl Coenzyme A, Active Transport | ATP [cytosol] + H2O [cytosol] + Cis,Cis-11,14-Eicosadienoic Acid [cytosol] → ADP [cytosol] + H+ [cytosol] + Pi [cytosol] + Cis,Cis-11,14-Eicosadienoic Acid [extracellular] | several | - | - | 24653705, 9831619, 5555776, 23104810 Closed in the default model.
MAR10167: Transport of Cis, Cis-11, 14-Eicosadienoyl Coenzyme A, Diffusion | Cis,Cis-11,14-Eicosadienoic Acid [cytosol] ⇌ Cis,Cis-11,14-Eicosadienoic Acid [extracellular] | several | - | - | -
MAR10169: Transport of Androsterone Sulfate | androsterone sulfate [cytosol] ⇌ androsterone sulfate [extracellular] | several | - | - | 20649839, 16317684
MAR10170: Transport of 5, 12, 20-Trihete, Active Transport | 5,12,20-TriHETE [cytosol] + ATP [cytosol] + H2O [cytosol] → ADP [cytosol] + H+ [cytosol] + Pi [cytosol] + 5,12,20-TriHETE [extracellular] | several | - | - | 7966417 Closed in the default model.
MAR10172: Transport of Leukotriene B5, Active Transport | ATP [cytosol] + H2O [cytosol] + leukotriene B5 [cytosol] → ADP [cytosol] + H+ [cytosol] + Pi [cytosol] + leukotriene B5 [extracellular] | several | - | - | 7966417
MAR10175: Intracellular Transport of Cortisone | cortisone [endoplasmic reticulum] → cortisone [cytosol] | several | - | - | 20649839, 16317684 Closed in the default model.
MAR10174: Extracellular Transport of Cortisone | cortisone [cytosol] ⇌ cortisone [extracellular] | several | - | - | 20649839, 16317684
MAR10176: Transport of Dodecanedioic Acid by FATP | ATP [cytosol] + H2O [cytosol] + Dodecanedioic Acid [cytosol] → ADP [cytosol] + H+ [cytosol] + Pi [cytosol] + Dodecanedioic Acid [extracellular] | several | - | - | 24653705, 9831619, 5555776, 23104810 Closed in the default model.
MAR10177: Transport of Dodecanedioic Acid by Diffusion | Dodecanedioic Acid [cytosol] ⇌ Dodecanedioic Acid [extracellular] | several | - | - | -
MAR10355: Transport of N-Formimidoyl-L-Glutamate | N-formimino-L-glutamate [cytosol] → N-formimino-L-glutamate [extracellular] | several | - | - | - Closed in the default model.
MAR10356: Transport of Galactitol | galactitol [cytosol] ⇌ galactitol [extracellular] | several | - | - | -